ATLASmodel_new (apachecolab/GEM-Generation-Pipeline): Pentose and glucuronate interconversions
Organism: an organism or community that the file does not name
58 reactions.
The model file names no subsystems; reactions are grouped by the subsystem or pathway that their identifiers have in BiGG, VMH, KEGG or MetaCyc, so a group may be only a fragment of its pathway.

1. R1091
   NADPH + H+ + (4R,5S)-4,5,6-Trihydroxy-2,3-dioxohexanoate ⇌ NADP+|NADP|Nicotinamideadenine dinucleotide phosphate|beta-Nicotinamideadenine dinucleotide phosphate|TPN|Triphosphopyridinenucleotide| + 3-Dehydro-L-gulonate

2. R257
   NADH|DPNH|Reducednicotinamide adenine dinucleotide| + H+ + (4R,5S)-4,5,6-Trihydroxy-2,3-dioxohexanoate ⇌ NAD+|NAD|Nicotinamideadenine dinucleotide|DPN|Diphosphopyridinenucleotide|Nadide| + 3-Dehydro-L-gulonate

3. R224
   NAD+|NAD|Nicotinamideadenine dinucleotide|DPN|Diphosphopyridinenucleotide|Nadide| + D-Xylose ⇌ NADH|DPNH|Reducednicotinamide adenine dinucleotide| + H+ + D-Xylonolactone

4. R1056
   NADP+|NADP|Nicotinamideadenine dinucleotide phosphate|beta-Nicotinamideadenine dinucleotide phosphate|TPN|Triphosphopyridinenucleotide| + D-Xylose ⇌ NADPH + H+ + D-Xylonolactone

5. R126801
   D-Xylonate ⇌ H2O + D-Xylonolactone

6. R238
   NADH|DPNH|Reducednicotinamide adenine dinucleotide| + H+ + (4S)-4,6-Dihydroxy-2,5-dioxohexanoate ⇌ NAD+|NAD|Nicotinamideadenine dinucleotide|DPN|Diphosphopyridinenucleotide|Nadide| + 2-Dehydro-3-deoxy-D-gluconate

7. R137831
   D-Mannonate ⇌ H2O + 2-Dehydro-3-deoxy-D-gluconate

8. R137832
   D-Altronate ⇌ H2O + 2-Dehydro-3-deoxy-D-gluconate

9. R289
   NADH|DPNH|Reducednicotinamide adenine dinucleotide| + H+ + 3-Dehydro-L-gulonate ⇌ NAD+|NAD|Nicotinamideadenine dinucleotide|DPN|Diphosphopyridinenucleotide|Nadide| + D-Gluconic acid

10. R343
   NADH|DPNH|Reducednicotinamide adenine dinucleotide| + H+ + D-Ribulose 5-phosphate ⇌ NAD+|NAD|Nicotinamideadenine dinucleotide|DPN|Diphosphopyridinenucleotide|Nadide| + D-Ribitol 5-phosphate

11. R1413
   NAD+|NAD|Nicotinamideadenine dinucleotide|DPN|Diphosphopyridinenucleotide|Nadide| + D-Arabitol ⇌ NADH|DPNH|Reducednicotinamide adenine dinucleotide| + H+ + D-Xylulose

12. R1424
   NADP+|NADP|Nicotinamideadenine dinucleotide phosphate|beta-Nicotinamideadenine dinucleotide phosphate|TPN|Triphosphopyridinenucleotide| + D-Arabitol ⇌ NADPH + H+ + D-Xylulose

13. R133405
   D-Xylulose ⇌ D-Lyxose

14. R137522
   NAD+|NAD|Nicotinamideadenine dinucleotide|DPN|Diphosphopyridinenucleotide|Nadide| + Xylitol ⇌ NADH|DPNH|Reducednicotinamide adenine dinucleotide| + H+ + D-Xylulose

15. R137702
   ATP + D-Xylulose ⇌ ADP + D-Xylulose 5-phosphate

16. R137861
   D-Xylose ⇌ D-Xylulose

17. R1492
   NAD+|NAD|Nicotinamideadenine dinucleotide|DPN|Diphosphopyridinenucleotide|Nadide| + L-Galactonate ⇌ NADH|DPNH|Reducednicotinamide adenine dinucleotide| + H+ + D-Galacturonate

18. R1510
   NADP+|NADP|Nicotinamideadenine dinucleotide phosphate|beta-Nicotinamideadenine dinucleotide phosphate|TPN|Triphosphopyridinenucleotide| + L-Galactonate ⇌ NADPH + H+ + D-Galacturonate

19. R133406
   D-Galacturonate ⇌ D-Tagaturonate

20. R137518
   NAD+|NAD|Nicotinamideadenine dinucleotide|DPN|Diphosphopyridinenucleotide|Nadide| + D-Altronate ⇌ NADH|DPNH|Reducednicotinamide adenine dinucleotide| + H+ + D-Tagaturonate

21. R1493
   NADH|DPNH|Reducednicotinamide adenine dinucleotide| + H+ + D-Xylose ⇌ NAD+|NAD|Nicotinamideadenine dinucleotide|DPN|Diphosphopyridinenucleotide|Nadide| + Xylitol

22. R1774
   2 NADH|DPNH|Reducednicotinamide adenine dinucleotide| + 2 H+ + UDP-glucuronate ⇌ H2O + 2 NAD+|NAD|Nicotinamideadenine dinucleotide|DPN|Diphosphopyridinenucleotide|Nadide| + UDP-glucose

23. R62336
   Diphosphate + UDP-glucose ⇌ UTP + D-Glucose 1-phosphate

24. R62340
   UTP + D-Glucuronate 1-phosphate ⇌ Diphosphate + UDP-glucuronate

25. R42951
   Alcohol + UDP-glucuronate ⇌ UDP + beta-D-Glucuronoside

26. R137517
   NAD+|NAD|Nicotinamideadenine dinucleotide|DPN|Diphosphopyridinenucleotide|Nadide| + D-Mannonate ⇌ NADH|DPNH|Reducednicotinamide adenine dinucleotide| + H+ + D-Fructuronate

27. R137519
   NAD+|NAD|Nicotinamideadenine dinucleotide|DPN|Diphosphopyridinenucleotide|Nadide| + D-Arabitol ⇌ NADH|DPNH|Reducednicotinamide adenine dinucleotide| + H+ + D-Ribulose

28. R60086
   ATP + D-Ribulose ⇌ ADP + L-Xylulose 1-phosphate

29. R132083
   Glycerone phosphate + Glycolaldehyde ⇌ L-Xylulose 1-phosphate

30. R60391
   ATP + D-Ribulose ⇌ ADP + D-Ribulose 5-phosphate

31. R1122
   NADPH + H+ + D-Ribulose 5-phosphate ⇌ NADP+|NADP|Nicotinamideadenine dinucleotide phosphate|beta-Nicotinamideadenine dinucleotide phosphate|TPN|Triphosphopyridinenucleotide| + D-Ribitol 5-phosphate

32. R1511
   NADPH + H+ + D-Xylose ⇌ NADP+|NADP|Nicotinamideadenine dinucleotide phosphate|beta-Nicotinamideadenine dinucleotide phosphate|TPN|Triphosphopyridinenucleotide| + Xylitol

33. R137520
   NAD+|NAD|Nicotinamideadenine dinucleotide|DPN|Diphosphopyridinenucleotide|Nadide| + Xylitol ⇌ NADH|DPNH|Reducednicotinamide adenine dinucleotide| + H+ + L-Xylulose

34. R137524
   NAD+|NAD|Nicotinamideadenine dinucleotide|DPN|Diphosphopyridinenucleotide|Nadide| + L-Arabitol ⇌ NADH|DPNH|Reducednicotinamide adenine dinucleotide| + H+ + L-Xylulose

35. R137533
   NADP+|NADP|Nicotinamideadenine dinucleotide phosphate|beta-Nicotinamideadenine dinucleotide phosphate|TPN|Triphosphopyridinenucleotide| + Xylitol ⇌ NADPH + H+ + L-Xylulose

36. R137701
   ATP + L-Xylulose ⇌ ADP + L-Xylulose 5-phosphate

37. R137864
   L-Xylulose ⇌ L-Lyxose

38. R137521
   NAD+|NAD|Nicotinamideadenine dinucleotide|DPN|Diphosphopyridinenucleotide|Nadide| + Ribitol ⇌ NADH|DPNH|Reducednicotinamide adenine dinucleotide| + H+ + D-Ribulose

39. R131826
   3-Dehydro-L-gulonate ⇌ CO2 + D-Ribulose

40. R137532
   NADP+|NADP|Nicotinamideadenine dinucleotide phosphate|beta-Nicotinamideadenine dinucleotide phosphate|TPN|Triphosphopyridinenucleotide| + D-Arabitol ⇌ NADPH + H+ + D-Ribulose

41. R137523
   NAD+|NAD|Nicotinamideadenine dinucleotide|DPN|Diphosphopyridinenucleotide|Nadide| + L-Arabitol ⇌ NADH|DPNH|Reducednicotinamide adenine dinucleotide| + H+ + L-Ribulose

42. R137535
   NAD+|NAD|Nicotinamideadenine dinucleotide|DPN|Diphosphopyridinenucleotide|Nadide| + L-Arabitol ⇌ NADH|DPNH|Reducednicotinamide adenine dinucleotide| + H+ + L-Arabinose

43. R137541
   NADP+|NADP|Nicotinamideadenine dinucleotide phosphate|beta-Nicotinamideadenine dinucleotide phosphate|TPN|Triphosphopyridinenucleotide| + L-Arabitol ⇌ NADPH + H+ + L-Arabinose

44. R137863
   L-Arabinose ⇌ L-Ribulose

45. R137700
   ATP + L-Ribulose ⇌ ADP + L-Ribulose 5-phosphate

46. R2033
   H2O + NADP+|NADP|Nicotinamideadenine dinucleotide phosphate|beta-Nicotinamideadenine dinucleotide phosphate|TPN|Triphosphopyridinenucleotide| + 2,5-Dioxopentanoate ⇌ NADPH + 2-Oxoglutarate + H+

47. R137487
   NADPH + H+ + L-Glyceraldehyde ⇌ NADP+|NADP|Nicotinamideadenine dinucleotide phosphate|beta-Nicotinamideadenine dinucleotide phosphate|TPN|Triphosphopyridinenucleotide| + Glycerol

48. R137539
   NADP+|NADP|Nicotinamideadenine dinucleotide phosphate|beta-Nicotinamideadenine dinucleotide phosphate|TPN|Triphosphopyridinenucleotide| + L-Gulonate ⇌ NADPH + H+ + D-Glucuronate

49. R128789
   H2O + Digalacturonate ⇌ 2 D-Glucuronate

50. R137684
   ATP + D-Glucuronate ⇌ ADP + D-Glucuronate 1-phosphate

51. R137865
   D-Glucuronate ⇌ D-Fructuronate

52. R62331
   Diphosphate + CDP-ribitol ⇌ CTP + D-Ribitol 5-phosphate

53. R60121
   ATP + 3-Dehydro-L-gulonate ⇌ ADP + 3-Dehydro-L-gulonate 6-phosphate

54. R132591
   D-Xylonate ⇌ H2O + 2-Dehydro-3-deoxy-D-xylonate

55. R137803
   2-Dehydro-3-deoxy-D-xylonate ⇌ Pyruvate + Glycolaldehyde

56. R137802
   2-Dehydro-3-deoxy-L-galactonate ⇌ Pyruvate + L-Glyceraldehyde

57. R133397
   5-Dehydro-4-deoxy-D-glucuronate ⇌ (4S)-4,6-Dihydroxy-2,5-dioxohexanoate

58. R137829
   L-Galactonate ⇌ H2O + 2-Dehydro-3-deoxy-L-galactonate